568813.3 (emmamglass/Bacterial_Pathogens_GENRE_Database): Tryptophan metabolism
Organism: Streptococcus suis SC84
7 reactions and 7 genes.
The model file names no subsystems; reactions are grouped by the subsystem or pathway that their identifiers have in BiGG, VMH, KEGG or MetaCyc, so a group may be only a fragment of its pathway.
The model names genes by KEGG entries, such as rsa:RSal33209_0845. These are probably homologs, not this organism's own genes.

1. Hydorogen-peroxide:hydrogen-peroxide oxidoreductase (rxn11962_c), EC 1.11.1.21, 1.11.1.6
   2 3-Hydroxyanthranilate + 4 O2 => 2 O2- + Cinnavalininate + 2 H2O2 + 2 H+  (cytosol)
   Genes: rsa:RSal33209_0845

2. 2-Aminomuconate Aminohydrolase (rxn02743_c), EC 3.5.99.5
   o-Aminomuconate + H2O => NH3 + 4-Oxalocrotonate  (cytosol)
   Genes: mmai:sS8_3505

3. Acetyl-CoA:aralkylamine N-acetyltransferase (rxn02084_c), EC 2.3.1.87
   Serotonin + Acetyl-CoA => N-Acetylserotonin + CoA + H+  (cytosol)
   Genes: dto:TOL2_C19160

4. Indole Acetamide Hydrolase (rxn38702_c), EC 3.5.1.4
   Indole-3-acetamide + H2O => Indoleacetate + NH3  (cytosol)
   Genes: vei:Veis_0353 or ssb:SSUBM407_0274 or lagg:B0E33_10030

5. Arylformamidase (rxn34212_c), EC 3.5.1.9
   N-Formylkynurenine + H2O <=> L-Kynurenine + Formate + H+  (cytosol)
   Genes: smu:SMU_1172c

6. Aryl-formylamine amidohydrolase (rxn03362_c), EC 3.5.1.9
   5-Hydroxy-N-formylkynurenine + H2O <=> 5-Hydroxykynurenine + Formate + H+  (cytosol)
   Genes: smu:SMU_1172c

7. N-Formylanthranilate amidohydrolase (rxn00729_c), EC 3.5.1.9
   Formylanthranilate + H2O <=> Formate + H+ + Anthranilate  (cytosol)
   Genes: smu:SMU_1172c